Cardiolipin Biosynthesis CL(14:0/20:2(11Z,14Z)/18:1(9Z)/20:2(11Z,14Z)) (SMP0201725)

Organism: Homo sapiens
Category: Metabolic

Summary:
Cardiolipin (CL) is an important component of the inner mitochondrial membrane where it constitutes about 20% of the total lipid composition. It is essential for the optimal function of numerous enzymes that are involved in mitochondrial energy metabolism (Wikipedia). Cardiolipin biosynthesis occurs mainly in the mitochondria, but there also exists an alternative synthesis route for CDP-diacylglycerol that takes place in the endoplasmic reticulum. This second route may supplement this pathway. All membrane-localized enzymes are coloured dark green in the image. First, dihydroxyacetone phosphate (or glycerone phosphate) from glycolysis is used by the cytosolic enzyme glycerol-3-phosphate dehydrogenase [NAD(+)] to synthesize sn-glycerol 3-phosphate. Second, the mitochondrial outer membrane enzyme glycerol-3-phosphate acyltransferase esterifies an acyl-group to the sn-1 position of sn-glycerol 3-phosphate to form 1-acyl-sn-glycerol 3-phosphate (lysophosphatidic acid or LPA). Third, the enzyme 1-acyl-sn-glycerol-3-phosphate acyltransferase converts LPA into phosphatidic acid (PA or 1,2-diacyl-sn-glycerol 3-phosphate) by esterifying an acyl-group to the sn-2 position of the glycerol backbone. PA is then transferred to the inner mitochondrial membrane to continue cardiolipin synthesis. Fourth, magnesium-dependent phosphatidate cytidylyltransferase catalyzes the conversion of PA into CDP-diacylglycerol. Fifth, CDP-diacylglycerol--glycerol-3-phosphate 3-phosphatidyltransferase synthesizes phosphatidylglycerophosphate (PGP). Sixth, phosphatidylglycerophosphatase and protein-tyrosine phosphatase dephosphorylates PGP to form phosphatidylglycerol (PG). Last, cardiolipin synthase catalyzes the synthesis of cardiolipin by transferring a phosphatidyl group from a second CDP-diacylglycerol to PG. It requires a divalent metal cation cofactor.

Proteins:
Glycerol-3-phosphate dehydrogenase [NAD(+)], cytoplasmic (GPD1, P21695); 1-Acyl-sn-glycerol-3-phosphate acyltransferase epsilon (AGPAT5, Q9NUQ2); Phosphatidate cytidylyltransferase 2 (CDS2, O95674); CDP-diacylglycerol--glycerol-3-phosphate 3-phosphatidyltransferase, mitochondrial (PGS1, Q32NB8); Phosphatidylglycerophosphatase and protein-tyrosine phosphatase 1 (PTPMT1, Q8WUK0); Cardiolipin synthase (CRLS1, Q9UJA2); Glycerol-3-phosphate acyltransferase

Genes in the diagram:
GPAM

Metabolites:
Coenzyme A; Cytidine monophosphate; Cytidine triphosphate; Dihydroxyacetone phosphate; Eicosadienoyl-CoA; Glycerol 3-phosphate; Hydrogen Ion; LysoPA(14:0/0:0); NAD; NADH; PA(14:0/20:2(11Z,14Z)); PG(16:0/16:0); Phosphate; Pyrophosphate; Tetradecanoyl-CoA ; Water

Reactions among these elements:
1. Dihydroxyacetone phosphate + NADH => Glycerol 3-phosphate + NAD; enzyme: Glycerol-3-phosphate dehydrogenase [NAD(+)], cytoplasmic (GPD1)
2. Tetradecanoyl-CoA  + Glycerol 3-phosphate => Coenzyme A + LysoPA(14:0/0:0); enzyme: Glycerol-3-phosphate acyltransferase (GPAM), glycerol-3-phosphate acyltransferase
3. LysoPA(14:0/0:0) + Eicosadienoyl-CoA => Coenzyme A + PA(14:0/20:2(11Z,14Z)); enzyme: 1-Acyl-sn-glycerol-3-phosphate acyltransferase epsilon

References:
PMID 16678169, PMID 21173190, PMID 22409430, PMID 18238778, PMID 24549054, PMID 7772607, PMID 14702039, PMID 17974005